Pathway: Biosynthesis of cofactors - Bacillus sp. Y1 (part 1 of 2)
KEGG pathway bacq01240
Organism: Bacillus sp. Y1 (Prokaryotes > Bacteria > Bacilli > Bacillus)
Projected from a reference pathway through KEGG orthologs, so not all of it need apply to this organism.
Class: Pathway map

Riboflavin biosynthesis, plants and bacteria, GTP => riboflavin/FMN/FAD (module M00125, complete in this genome)
1. GTP => 2,5-Diamino-6-(5-phospho-D-ribosylamino)pyrimidin-4(3H)-one. GTP + 4 H2O <=> Formate + 2,5-Diamino-6-(5-phospho-D-ribosylamino)pyrimidin-4(3H)-one + 2 Orthophosphate (R00425, EC 3.5.4.25). Catalysed by GTP cyclohydrolase II: DOE78_14125; 3,4-dihydroxy 2-butanone 4-phosphate synthase / GTP cyclohydrolase II: DOE78_24045.
2. 2,5-Diamino-6-(5-phospho-D-ribosylamino)pyrimidin-4(3H)-one => 5-Amino-6-(5'-phosphoribosylamino)uracil. 2,5-Diamino-6-(5-phospho-D-ribosylamino)pyrimidin-4(3H)-one + H2O <=> 5-Amino-6-(5'-phosphoribosylamino)uracil + Ammonia (R03459, EC 3.5.4.26). Catalysed by diaminohydroxyphosphoribosylaminopyrimidine deaminase / 5-amino-6-(5-phosphoribosylamino)uracil reductase: ribD (DOE78_14120).
3. 5-Amino-6-(5'-phosphoribosylamino)uracil => 5-Amino-6-(5'-phospho-D-ribitylamino)uracil. 5-Amino-6-(5'-phospho-D-ribitylamino)uracil + NADP+ <=> 5-Amino-6-(5'-phosphoribosylamino)uracil + NADPH + H+ (R03458, EC 1.1.1.193). Catalysed by diaminohydroxyphosphoribosylaminopyrimidine deaminase / 5-amino-6-(5-phosphoribosylamino)uracil reductase: ribD.
4. 5-Amino-6-(5'-phospho-D-ribitylamino)uracil => 5-Amino-6-(1-D-ribitylamino)uracil. 5-Amino-6-(5'-phospho-D-ribitylamino)uracil + H2O <=> 5-Amino-6-(1-D-ribitylamino)uracil + Orthophosphate (R07280, EC 3.1.3.104). Catalysed by 5-amino-6-(5-phospho-D-ribitylamino)uracil phosphatase: DOE78_06410.
5. New starting compound: D-Ribulose 5-phosphate => L-3,4-Dihydroxybutan-2-one 4-phosphate. D-Ribulose 5-phosphate <=> L-3,4-Dihydroxybutan-2-one 4-phosphate + Formate (R07281, EC 4.1.99.12). Catalysed by 3,4-dihydroxy 2-butanone 4-phosphate synthase / GTP cyclohydrolase II: DOE78_24045.
6. 5-Amino-6-(1-D-ribitylamino)uracil + L-3,4-Dihydroxybutan-2-one 4-phosphate => 6,7-Dimethyl-8-(D-ribityl)lumazine. 5-Amino-6-(1-D-ribitylamino)uracil + L-3,4-Dihydroxybutan-2-one 4-phosphate <=> 6,7-Dimethyl-8-(D-ribityl)lumazine + 2 H2O + Orthophosphate (R04457, EC 2.5.1.78). Catalysed by 6,7-dimethyl-8-ribityllumazine synthase: DOE78_24040.
7. 6,7-Dimethyl-8-(D-ribityl)lumazine => Riboflavin. 2 6,7-Dimethyl-8-(D-ribityl)lumazine <=> Riboflavin + 5-Amino-6-(1-D-ribitylamino)uracil (R00066, EC 2.5.1.9). Catalysed by riboflavin synthase: DOE78_24050.
8. Riboflavin => FMN. ATP + Riboflavin <=> ADP + FMN (R00549, EC 2.7.1.26). Catalysed by riboflavin kinase / FMN adenylyltransferase: DOE78_08410.
9. FMN => FAD. ATP + FMN <=> Diphosphate + FAD (R00161, EC 2.7.7.2). Catalysed by riboflavin kinase / FMN adenylyltransferase: DOE78_08410.

Menaquinone biosynthesis, chorismate (+ polyprenyl-PP) => menaquinol (module M00116, complete in this genome)
1. Chorismate <=> Isochorismate (R01717, EC 5.4.4.2). Catalysed by menaquinone-specific isochorismate synthase: DOE78_19610.
2. Isochorismate => 2-Succinyl-5-enolpyruvyl-6-hydroxy-3-cyclohexene-1-carboxylate. Isochorismate + 2-Oxoglutarate <=> 2-Succinyl-5-enolpyruvyl-6-hydroxy-3-cyclohexene-1-carboxylate + CO2 (R08165, EC 2.2.1.9). Catalysed by 2-succinyl-5-enolpyruvyl-6-hydroxy-3-cyclohexene-1-carboxylate synthase: DOE78_19605.
3. 2-Succinyl-5-enolpyruvyl-6-hydroxy-3-cyclohexene-1-carboxylate => (1R,6R)-6-Hydroxy-2-succinylcyclohexa-2,4-diene-1-carboxylate. 2-Succinyl-5-enolpyruvyl-6-hydroxy-3-cyclohexene-1-carboxylate <=> (1R,6R)-6-Hydroxy-2-succinylcyclohexa-2,4-diene-1-carboxylate + Pyruvate (R08166, EC 4.2.99.20). Catalysed by 2-succinyl-6-hydroxy-2,4-cyclohexadiene-1-carboxylate synthase: menH (DOE78_19600).
4. (1R,6R)-6-Hydroxy-2-succinylcyclohexa-2,4-diene-1-carboxylate => 2-Succinylbenzoate. 2-Succinylbenzoate + H2O <=> (1R,6R)-6-Hydroxy-2-succinylcyclohexa-2,4-diene-1-carboxylate (R04031, EC 4.2.1.113). Catalysed by o-succinylbenzoate synthase: menC (DOE78_05035), menC (DOE78_19575).
5. 2-Succinylbenzoate => 2-Succinylbenzoyl-CoA. ATP + 2-Succinylbenzoate + CoA <=> AMP + Diphosphate + 2-Succinylbenzoyl-CoA (R04030, EC 6.2.1.26). Catalysed by o-succinylbenzoate---CoA ligase: menE (DOE78_19580).
6. 2-Succinylbenzoyl-CoA => 1,4-Dihydroxy-2-naphthoyl-CoA. 2-Succinylbenzoyl-CoA <=> 1,4-Dihydroxy-2-naphthoyl-CoA + H2O (R07263, EC 4.1.3.36). Catalysed by naphthoate synthase: DOE78_19595.
7. 1,4-Dihydroxy-2-naphthoyl-CoA => 1,4-Dihydroxy-2-naphthoate. 1,4-Dihydroxy-2-naphthoyl-CoA + H2O <=> 1,4-Dihydroxy-2-naphthoate + CoA (R07262, EC 3.1.2.28). Catalysed by 1,4-dihydroxy-2-naphthoyl-CoA hydrolase: DOE78_20885.
8. 1,4-Dihydroxy-2-naphthoate + all-trans-Polyprenyl diphosphate => Demethylmenaquinol. all-trans-Polyprenyl diphosphate + 1,4-Dihydroxy-2-naphthoate <=> Demethylmenaquinol + Diphosphate + CO2 (R10757, EC 2.5.1.74). Catalysed by 1,4-dihydroxy-2-naphthoate polyprenyltransferase: DOE78_19615.
9. Demethylmenaquinol => Menaquinol. Demethylmenaquinol + S-Adenosyl-L-methionine <=> Menaquinol + S-Adenosyl-L-homocysteine (R09736, EC 2.1.1.163). Catalysed by demethylmenaquinone methyltransferase / 2-methoxy-6-polyprenyl-1,4-benzoquinol methylase: DOE78_16090.

Heme biosynthesis, bacteria, glutamyl-tRNA => coproporphyrin III => heme (module M00926, complete in this genome)
1. L-Glutamyl-tRNA(Glu) => (S)-4-Amino-5-oxopentanoate. L-Glutamyl-tRNA(Glu) + NADPH + H+ <=> (S)-4-Amino-5-oxopentanoate + tRNA(Glu) + NADP+ (R04109, EC 1.2.1.70). Catalysed by glutamyl-tRNA reductase: DOE78_18060.
2. (S)-4-Amino-5-oxopentanoate => 5-Aminolevulinate. 5-Aminolevulinate <=> (S)-4-Amino-5-oxopentanoate (R02272, EC 5.4.3.8). Catalysed by glutamate-1-semialdehyde 2,1-aminomutase: DOE78_05220, hemL (DOE78_18035).
3. 5-Aminolevulinate => Porphobilinogen. 2 5-Aminolevulinate <=> Porphobilinogen + 2 H2O (R00036, EC 4.2.1.24). Catalysed by porphobilinogen synthase: DOE78_18040.
4. Porphobilinogen => Hydroxymethylbilane. 4 Porphobilinogen + H2O <=> Hydroxymethylbilane + 4 Ammonia (R00084, EC 2.5.1.61). Catalysed by hydroxymethylbilane synthase: DOE78_18050.
5. Hydroxymethylbilane => Uroporphyrinogen III. Hydroxymethylbilane <=> Uroporphyrinogen III + H2O (R03165, EC 4.2.1.75). Catalysed by uroporphyrinogen-III synthase: DOE78_05455, DOE78_18045; uroporphyrinogen III methyltransferase / synthase: cobA (DOE78_13295).
6. Uroporphyrinogen III => Coproporphyrinogen III. Uroporphyrinogen III <=> Coproporphyrinogen III + 4 CO2 (R03197, EC 4.1.1.37). Catalysed by uroporphyrinogen decarboxylase: DOE78_06025.
7. Coproporphyrinogen III => Coproporphyrin III. Coproporphyrinogen III + 3 Oxygen <=> Coproporphyrin III + 3 Hydrogen peroxide (R04178, EC 1.3.3.15). Catalysed by protoporphyrinogen/coproporphyrinogen III oxidase: DOE78_06035.
8. Coproporphyrin III => Fe-coproporphyrin III. Fe-coproporphyrin III + 2 H+ <=> Coproporphyrin III + Fe2+ (R11329, EC 4.99.1.9). Catalysed by protoporphyrin/coproporphyrin ferrochelatase: hemH (DOE78_06030).
9. Fe-coproporphyrin III => Heme. Fe-coproporphyrin III + 2 Hydrogen peroxide <=> Heme + 2 CO2 + 4 H2O (R11522, EC 1.3.98.5). Catalysed by hydrogen peroxide-dependent heme synthase: DOE78_23975.

Siroheme biosynthesis, glutamyl-tRNA => siroheme (module M00846, complete in this genome)
1. L-Glutamyl-tRNA(Glu) => (S)-4-Amino-5-oxopentanoate. Reaction R04109 (DOE78_18060), as in step 1 of module M00926.
2. (S)-4-Amino-5-oxopentanoate => 5-Aminolevulinate. Reaction R02272 (DOE78_05220, hemL), as in step 2 of module M00926.
3. 5-Aminolevulinate => Porphobilinogen. Reaction R00036 (DOE78_18040), as in step 3 of module M00926.
4. Porphobilinogen => Hydroxymethylbilane. Reaction R00084 (DOE78_18050), as in step 4 of module M00926.
5. Hydroxymethylbilane => Uroporphyrinogen III. Reaction R03165 (DOE78_05455, DOE78_18045, cobA), as in step 5 of module M00926.
6. Uroporphyrinogen III => Precorrin 2. 2 S-Adenosyl-L-methionine + Uroporphyrinogen III <=> 2 S-Adenosyl-L-homocysteine + Precorrin 2 (R03194, EC 2.1.1.107). Catalysed by uroporphyrin-III C-methyltransferase: cobA (DOE78_21305); uroporphyrinogen III methyltransferase / synthase: cobA.
7. Precorrin 2 => Sirohydrochlorin. Precorrin 2 + NAD+ <=> Sirohydrochlorin + NADH + H+ (R03947, EC 1.3.1.76). Catalysed by precorrin-2 dehydrogenase: DOE78_13300.
8. Sirohydrochlorin => Siroheme. Siroheme + 2 H+ <=> Fe2+ + Sirohydrochlorin (R02864, EC 4.99.1.4). Catalysed by sirohydrochlorin ferrochelatase: DOE78_05450.

Tetrahydrofolate biosynthesis, GTP => THF (module M00126, complete in this genome)
1. GTP => Formamidopyrimidine nucleoside triphosphate. GTP + H2O <=> Formamidopyrimidine nucleoside triphosphate (R00428, EC 3.5.4.16). Catalysed by GTP cyclohydrolase IA: folE (DOE78_16105).
2. Formamidopyrimidine nucleoside triphosphate => 2,5-Diaminopyrimidine nucleoside triphosphate. Formamidopyrimidine nucleoside triphosphate + H2O <=> 2,5-Diaminopyrimidine nucleoside triphosphate + Formate (R05046, EC 3.5.4.16). Catalysed by GTP cyclohydrolase IA: folE.
3. 2,5-Diaminopyrimidine nucleoside triphosphate <=> 2,5-Diamino-6-(5'-triphosphoryl-3',4'-trihydroxy-2'-oxopentyl)-amino-4-oxopyrimidine (R05048, EC 3.5.4.16). Catalysed by GTP cyclohydrolase IA: folE.
4. 2,5-Diamino-6-(5'-triphosphoryl-3',4'-trihydroxy-2'-oxopentyl)-amino-4-oxopyrimidine => 7,8-Dihydroneopterin 3'-triphosphate. 7,8-Dihydroneopterin 3'-triphosphate + H2O <=> 2,5-Diamino-6-(5'-triphosphoryl-3',4'-trihydroxy-2'-oxopentyl)-amino-4-oxopyrimidine (R04639, EC 3.5.4.16). Catalysed by GTP cyclohydrolase IA: folE.
5. 7,8-Dihydroneopterin 3'-triphosphate => Dihydroneopterin phosphate. Reaction R04638. No gene is listed for this step.
6. Dihydroneopterin phosphate => 7,8-Dihydroneopterin. Reaction R04621. No gene is listed for this step.
- Alternative to steps 5-6: 7,8-Dihydroneopterin 3'-triphosphate => 7,8-Dihydroneopterin. 7,8-Dihydroneopterin 3'-triphosphate + 3 H2O <=> 7,8-Dihydroneopterin + 3 Orthophosphate (R04620, EC 3.1.3.1). Catalysed by alkaline phosphatase: DOE78_01935, DOE78_22225.
7. 7,8-Dihydroneopterin => 6-(Hydroxymethyl)-7,8-dihydropterin. 7,8-Dihydroneopterin <=> Glycolaldehyde + 6-(Hydroxymethyl)-7,8-dihydropterin (R03504, EC 4.1.2.25). Catalysed by 7,8-dihydroneopterin aldolase/epimerase/oxygenase: folB (DOE78_00450).
8. 6-(Hydroxymethyl)-7,8-dihydropterin => 6-Hydroxymethyl-7,8-dihydropterin diphosphate. ATP + 6-(Hydroxymethyl)-7,8-dihydropterin <=> AMP + 6-Hydroxymethyl-7,8-dihydropterin diphosphate (R03503, EC 2.7.6.3). Catalysed by 2-amino-4-hydroxy-6-hydroxymethyldihydropteridine diphosphokinase: folK (DOE78_00455).
9. From the product of step 7: 6-(Hydroxymethyl)-7,8-dihydropterin => Dihydropteroate. 6-(Hydroxymethyl)-7,8-dihydropterin + 4-Aminobenzoate <=> Dihydropteroate + H2O (R03066, EC 2.5.1.15). Catalysed by dihydropteroate synthase: folP (DOE78_00445).
10. From the product of step 8: 6-Hydroxymethyl-7,8-dihydropterin diphosphate => Dihydropteroate. 6-Hydroxymethyl-7,8-dihydropterin diphosphate + 4-Aminobenzoate <=> Diphosphate + Dihydropteroate (R03067, EC 2.5.1.15). Catalysed by dihydropteroate synthase: folP.
11. Dihydropteroate => Dihydrofolate. ATP + Dihydropteroate + L-Glutamate <=> ADP + Orthophosphate + Dihydrofolate (R02237, EC 6.3.2.12, 6.3.2.17). Catalysed by dihydrofolate synthase / folylpolyglutamate synthase: DOE78_18010.
12. Dihydrofolate <=> Tetrahydrofolate. Tetrahydrofolate + NAD+ <=> Dihydrofolate + NADH + H+ (R00936, EC 1.5.1.3). Catalysed by dihydrofolate reductase: DOE78_15545. Alternatively: Tetrahydrofolate + NADP+ <=> Dihydrofolate + NADPH + H+ (R00939, EC 1.5.1.3). Catalysed by dihydrofolate reductase: DOE78_15545.

Pyrimidine ribonucleotide biosynthesis, UMP => UDP/UTP,CDP/CTP (module M00052, complete in this genome)
1. UMP <=> UDP. ATP + UMP <=> ADP + UDP (R00158, EC 2.7.4.22). Catalysed by uridylate kinase: DOE78_08330.
2. UDP <=> UTP. ATP + UDP <=> ADP + UTP (R00156, EC 2.7.4.6). Catalysed by nucleoside-diphosphate kinase: DOE78_16080.
3. UTP => CTP. ATP + UTP + Ammonia <=> ADP + Orthophosphate + CTP (R00571, EC 6.3.4.2). Catalysed by CTP synthase: DOE78_23840. Alternatively: ATP + UTP + L-Glutamine + H2O <=> ADP + Orthophosphate + CTP + L-Glutamate (R00573, EC 6.3.4.2). Catalysed by CTP synthase: DOE78_23840.
4. CTP <=> CDP. ATP + CDP <=> ADP + CTP (R00570, EC 2.7.4.6). Catalysed by nucleoside-diphosphate kinase: DOE78_16080.

NAD biosynthesis, aspartate => quinolinate => NAD (module M00115, complete in this genome)
1. L-Aspartate => Iminoaspartate. L-Aspartate + Oxygen <=> Iminoaspartate + Hydrogen peroxide (R00481, EC 1.4.3.16). Catalysed by L-aspartate oxidase: DOE78_17890.
2. Iminoaspartate => Quinolinate. Quinolinate + 2 H2O + Orthophosphate <=> Iminoaspartate + Glycerone phosphate (R04292, EC 2.5.1.72). Catalysed by quinolinate synthase: DOE78_17880.
3. Quinolinate => Nicotinate D-ribonucleotide. Nicotinate D-ribonucleotide + Diphosphate + CO2 <=> Quinolinate + 5-Phospho-alpha-D-ribose 1-diphosphate (R03348, EC 2.4.2.19). Catalysed by nicotinate-nucleotide pyrophosphorylase (carboxylating): DOE78_17885.
4. Nicotinate D-ribonucleotide => Deamino-NAD+. ATP + Nicotinate D-ribonucleotide <=> Diphosphate + Deamino-NAD+ (R03005, EC 2.7.7.18). Catalysed by nicotinate-nucleotide adenylyltransferase: DOE78_17575.
5. Deamino-NAD+ => NAD+. ATP + Deamino-NAD+ + Ammonia <=> AMP + Diphosphate + NAD+ (R00189, EC 6.3.1.5). Catalysed by NAD+ synthase: DOE78_14555.

Pantothenate biosynthesis, valine/L-aspartate => pantothenate (module M00119, complete in this genome)
1. L-Valine <=> 3-Methyl-2-oxobutanoic acid. L-Valine + 2-Oxoglutarate <=> 3-Methyl-2-oxobutanoic acid + L-Glutamate (R01214, EC 2.6.1.42). Catalysed by branched-chain amino acid aminotransferase: ilvE (DOE78_18135).
2. 3-Methyl-2-oxobutanoic acid => 2-Dehydropantoate. 5,10-Methylenetetrahydrofolate + 3-Methyl-2-oxobutanoic acid + H2O <=> Tetrahydrofolate + 2-Dehydropantoate (R01226, EC 2.1.2.11). Catalysed by 3-methyl-2-oxobutanoate hydroxymethyltransferase: panB (DOE78_15950).
3. 2-Dehydropantoate => (R)-Pantoate. (R)-Pantoate + NADP+ <=> 2-Dehydropantoate + NADPH + H+ (R02472, EC 1.1.1.169). Catalysed by 2-dehydropantoate 2-reductase: DOE78_07655.
4. New starting compound: L-Aspartate => beta-Alanine. L-Aspartate <=> beta-Alanine + CO2 (R00489, EC 4.1.1.11). Catalysed by aspartate 1-decarboxylase: panD (DOE78_15940).
5. (R)-Pantoate + beta-Alanine => Pantothenate. ATP + (R)-Pantoate + beta-Alanine <=> AMP + Diphosphate + Pantothenate (R02473, EC 6.3.2.1). Catalysed by pantoate--beta-alanine ligase: DOE78_15945.

Coenzyme A biosynthesis, pantothenate => CoA (module M00120, complete in this genome)
1. Pantothenate => D-4'-Phosphopantothenate. ATP + Pantothenate <=> ADP + D-4'-Phosphopantothenate (R03018, EC 2.7.1.33). Catalysed by type III pantothenate kinase: DOE78_00410.
2. D-4'-Phosphopantothenate => (R)-4'-Phosphopantothenoyl-L-cysteine. CTP + D-4'-Phosphopantothenate + L-Cysteine <=> CMP + Diphosphate + (R)-4'-Phosphopantothenoyl-L-cysteine (R04231, EC 6.3.2.5). Catalysed by phosphopantothenoylcysteine decarboxylase / phosphopantothenate---cysteine ligase: coaBC (DOE78_07910).
3. (R)-4'-Phosphopantothenoyl-L-cysteine => Pantetheine 4'-phosphate. (R)-4'-Phosphopantothenoyl-L-cysteine <=> Pantetheine 4'-phosphate + CO2 (R03269, EC 4.1.1.36). Catalysed by phosphopantothenoylcysteine decarboxylase / phosphopantothenate---cysteine ligase: coaBC.
4. Pantetheine 4'-phosphate => Dephospho-CoA. ATP + Pantetheine 4'-phosphate <=> Diphosphate + Dephospho-CoA (R03035, EC 2.7.7.3). Catalysed by pantetheine-phosphate adenylyltransferase: DOE78_07590.
5. Dephospho-CoA => CoA. ATP + Dephospho-CoA <=> ADP + CoA (R00130, EC 2.7.1.24). Catalysed by dephospho-CoA kinase: DOE78_18400.

Biotin biosynthesis, pimeloyl-ACP/CoA => biotin (module M00123, complete in this genome)
1. Pimeloyl-[acyl-carrier protein] => 8-Amino-7-oxononanoate. Pimeloyl-[acyl-carrier protein] + L-Alanine <=> 8-Amino-7-oxononanoate + Acyl-carrier protein + CO2 (R10124, EC 2.3.1.47). Catalysed by 8-amino-7-oxononanoate synthase: bioF (DOE78_13820).
2. New starting compound: Pimeloyl-CoA => 8-Amino-7-oxononanoate. Pimeloyl-CoA + L-Alanine <=> 8-Amino-7-oxononanoate + CoA + CO2 (R03210, EC 2.3.1.47). Catalysed by 8-amino-7-oxononanoate synthase: bioF.
3. 8-Amino-7-oxononanoate => 7,8-Diaminononanoate. Reaction R03231. No gene is listed for this step.
- Alternative to step 3: 8-Amino-7-oxononanoate => 7,8-Diaminononanoate. L-Lysine + 8-Amino-7-oxononanoate <=> L-2-Aminoadipate 6-semialdehyde + 7,8-Diaminononanoate (R10699, EC 2.6.1.105). Catalysed by lysine---8-amino-7-oxononanoate aminotransferase: DOE78_13825.
4. 7,8-Diaminononanoate => Dethiobiotin. ATP + 7,8-Diaminononanoate + CO2 <=> ADP + Orthophosphate + Dethiobiotin (R03182, EC 6.3.3.3). Catalysed by dethiobiotin synthetase: DOE78_13815.
5. Dethiobiotin => Biotin. Dethiobiotin + Sulfur donor + 2 S-Adenosyl-L-methionine + 2 e- + 2 H+ <=> Biotin + 2 L-Methionine + 2 5'-Deoxyadenosine (R01078, EC 2.8.1.6). Catalysed by biotin synthase: DOE78_04810.

Molybdenum cofactor biosynthesis, GTP => molybdenum cofactor (module M00880, complete in this genome)
1. GTP => (8S)-3',8-Cyclo-7,8-dihydroguanosine 5'-triphosphate. GTP + S-Adenosyl-L-methionine + Reduced acceptor <=> (8S)-3',8-Cyclo-7,8-dihydroguanosine 5'-triphosphate + 5'-Deoxyadenosine + L-Methionine + Acceptor (R09394, EC 4.1.99.22). Catalysed by GTP 3',8-cyclase: moaA (DOE78_06435).
2. (8S)-3',8-Cyclo-7,8-dihydroguanosine 5'-triphosphate => Precursor Z. (8S)-3',8-Cyclo-7,8-dihydroguanosine 5'-triphosphate + H2O <=> Precursor Z + Diphosphate (R11372, EC 4.6.1.17). Catalysed by cyclic pyranopterin monophosphate synthase: moaC (DOE78_01505).
3. Precursor Z => Molybdopterin. Precursor Z + 2 Thiocarboxy-[sulfur-carrier protein] <=> Molybdopterin + 2 Sulfur-carrier protein (R09395, EC 2.8.1.12). Catalysed by molybdopterin synthase catalytic subunit: DOE78_24025.
4. Molybdopterin => Adenylated molybdopterin. ATP + Molybdopterin <=> Diphosphate + Adenylated molybdopterin (R09726, EC 2.7.7.75). Catalysed by molybdopterin adenylyltransferase: DOE78_18585.
5. Adenylated molybdopterin => Molybdoenzyme molybdenum cofactor. Adenylated molybdopterin + Molybdate <=> Molybdoenzyme molybdenum cofactor + AMP + H2O (R09735, EC 2.10.1.1). Catalysed by molybdopterin molybdotransferase: DOE78_06445.

Adenine ribonucleotide biosynthesis, IMP => ADP,ATP (module M00049, complete in this genome)
1. IMP => N6-(1,2-Dicarboxyethyl)-AMP. GTP + IMP + L-Aspartate <=> GDP + Orthophosphate + N6-(1,2-Dicarboxyethyl)-AMP (R01135, EC 6.3.4.4). Catalysed by adenylosuccinate synthase: DOE78_24600.
2. N6-(1,2-Dicarboxyethyl)-AMP => AMP. N6-(1,2-Dicarboxyethyl)-AMP <=> Fumarate + AMP (R01083, EC 4.3.2.2). Catalysed by adenylosuccinate lyase: DOE78_01835.
3. AMP => ADP. ATP + AMP <=> 2 ADP (R00127, EC 2.7.4.3). Catalysed by adenylate kinase: DOE78_00830.
4. ADP => ATP. ATP + NDP <=> ADP + Nucleoside triphosphate (R00331, EC 2.7.4.6). Catalysed by nucleoside-diphosphate kinase: DOE78_16080.

C1-unit interconversion, prokaryotes (module M00140, complete in this genome)
1. Tetrahydrofolate => 5,10-Methylenetetrahydrofolate. 5,10-Methylenetetrahydrofolate + Glycine + H2O <=> Tetrahydrofolate + L-Serine (R00945, EC 2.1.2.1). Catalysed by glycine hydroxymethyltransferase: DOE78_23740.
2. 5,10-Methylenetetrahydrofolate <=> 5,10-Methenyltetrahydrofolate. 5,10-Methylenetetrahydrofolate + NADP+ <=> 5,10-Methenyltetrahydrofolate + NADPH (R01220, EC 1.5.1.5). Catalysed by methylenetetrahydrofolate dehydrogenase (NADP+) / methenyltetrahydrofolate cyclohydrolase: DOE78_15175, DOE78_16860.
3. 5,10-Methenyltetrahydrofolate <=> 10-Formyltetrahydrofolate. 5,10-Methenyltetrahydrofolate + H2O <=> 10-Formyltetrahydrofolate + H+ (R01655, EC 3.5.4.9). Catalysed by methylenetetrahydrofolate dehydrogenase (NADP+) / methenyltetrahydrofolate cyclohydrolase: DOE78_15175, DOE78_16860.
4. 10-Formyltetrahydrofolate => Tetrahydrofolate. Tetrahydrofolate + Formate + ATP <=> ADP + Orthophosphate + 10-Formyltetrahydrofolate (R00943, EC 6.3.4.3). Catalysed by formate--tetrahydrofolate ligase: DOE78_15605.

Lipoic acid biosynthesis, animals and bacteria, octanoyl-ACP => dihydrolipoyl-H => dihydrolipoyl-E2 (module M00883, complete in this genome)
1. Octanoyl-[acp] => [Glycine cleavage system H]-N6-octanoyl-L-lysine. Octanoyl-[acp] + Glycine cleavage system H <=> [Glycine cleavage system H]-N6-octanoyl-L-lysine + Acyl-carrier protein (R12428, EC 2.3.1.181). Catalysed by lipoyl(octanoyl) transferase: DOE78_17000.
2. [Glycine cleavage system H]-N6-octanoyl-L-lysine => Dihydrolipoylprotein. [Glycine cleavage system H]-N6-octanoyl-L-lysine + [Fe-S] cluster scaffold protein carrying a [4Fe-4S]2+ cluster + 2 S-Adenosyl-L-methionine + 2 Reduced [2Fe-2S] ferredoxin + 8 H+ <=> Dihydrolipoylprotein + [Fe-S] cluster scaffold protein + 2 Hydrogen sulfide + 4 Fe2+ + 2 L-Methionine + 2 5'-Deoxyadenosine + 2 Oxidized [2Fe-2S] ferredoxin (R12424, EC 2.8.1.8). Catalysed by lipoyl synthase: lipA (DOE78_21075).
3. Dihydrolipoylprotein => Enzyme N6-(dihydrolipoyl)lysine. Dihydrolipoylprotein + Lipoyl-carrier protein E2 <=> Glycine cleavage system H + Enzyme N6-(dihydrolipoyl)lysine (R12432, EC 2.3.1.204). Catalysed by lipoyl-[GcvH]:protein N-lipoyltransferase: DOE78_23965.

Cobalamin biosynthesis, anaerobic, uroporphyrinogen III => sirohydrochlorin => cobyrinate a,c-diamide (module M00924, partly present)
1. Uroporphyrinogen III => Precorrin 2. Reaction R03194 (cobA), as in step 6 of module M00846.
2. Precorrin 2 => Sirohydrochlorin. Reaction R03947 (DOE78_13300), as in step 7 of module M00846.
3. Sirohydrochlorin => Cobalt-sirohydrochlorin. Sirohydrochlorin + Cobalt ion <=> Cobalt-sirohydrochlorin + 2 H+ (R05807, EC 4.99.1.3). Catalysed by sirohydrochlorin cobaltochelatase: DOE78_12795.
4. Cobalt-sirohydrochlorin => Cobalt-factor III. Cobalt-sirohydrochlorin + S-Adenosyl-L-methionine <=> Cobalt-factor III + S-Adenosyl-L-homocysteine (R05808, EC 2.1.1.151). Catalysed by precorrin-2/cobalt-factor-2 C20-methyltransferase: cobI (DOE78_12820).
5. Cobalt-factor III => Cobalt-precorrin 4. S-Adenosyl-L-methionine + Cobalt-factor III + Reduced acceptor <=> S-Adenosyl-L-homocysteine + Cobalt-precorrin 4 + Acceptor (R11580, EC 2.1.1.272). Catalysed by cobalt-factor III methyltransferase: cobJ (DOE78_12790).
6. Cobalt-precorrin 4 => Cobalt-precorrin 5A. Cobalt-precorrin 4 + S-Adenosyl-L-methionine <=> Cobalt-precorrin 5A + S-Adenosyl-L-homocysteine (R05810, EC 2.1.1.271). Catalysed by precorrin-4/cobalt-precorrin-4 C11-methyltransferase: cobM (DOE78_12825).
7. Cobalt-precorrin 5A => Cobalt-precorrin 5B. Cobalt-precorrin 5A + H2O <=> Cobalt-precorrin 5B + Acetaldehyde (R07772, EC 3.7.1.12). Catalysed by cobalt-precorrin 5A hydrolase: DOE78_12830.
8. Cobalt-precorrin 5B => Cobalt-precorrin 6. Cobalt-precorrin 5B + S-Adenosyl-L-methionine <=> Cobalt-precorrin 6 + S-Adenosyl-L-homocysteine (R07773, EC 2.1.1.195). Catalysed by cobalt-precorrin-5B (C1)-methyltransferase: DOE78_12810.
9. Cobalt-precorrin 6 => Cobalt-dihydro-precorrin 6. Cobalt-precorrin 6 + NADH + H+ <=> Cobalt-dihydro-precorrin 6 + NAD+ (R05812, EC 1.3.1.106). Catalysed by precorrin-6A/cobalt-precorrin-6A reductase: cobK (DOE78_12800).
10. Cobalt-dihydro-precorrin 6 => Cobalt-precorrin 7. Cobalt-dihydro-precorrin 6 + S-Adenosyl-L-methionine <=> Cobalt-precorrin 7 + S-Adenosyl-L-homocysteine + CO2 (R07774, EC 2.1.1.196). Catalysed by precorrin-6B C5,15-methyltransferase / cobalt-precorrin-6B C5,C15-methyltransferase: DOE78_12815.
11. Cobalt-precorrin 7 => Cobalt-precorrin 8. Cobalt-precorrin 7 + S-Adenosyl-L-methionine <=> Cobalt-precorrin 8 + S-Adenosyl-L-homocysteine (R07775, EC 2.1.1.289). Catalysed by precorrin-6B C5,15-methyltransferase / cobalt-precorrin-6B C5,C15-methyltransferase: DOE78_12815.
12. Cobalt-precorrin 8 <=> Cobyrinate (R05814, EC 5.4.99.60). Catalysed by precorrin-8X/cobalt-precorrin-8 methylmutase: DOE78_12805.
13. Cobyrinate => Cob(II)yrinate a,c diamide. Cobyrinate + 2 L-Glutamine + 2 ATP + 2 H2O <=> Cob(II)yrinate a,c diamide + 2 L-Glutamate + 2 ADP + 2 Orthophosphate (R05815, EC 6.3.5.11). Catalysed by cobyrinic acid a,c-diamide synthase: DOE78_12835.
